sphingosine and sphingosine-1-phosphate metabolism in Enterobacter hormaechei
Subsystem of Enterobacter-Hormaechei (paromita98/RECONSTRUCTION-OF-GENOME-SCALE-METABOLIC-MODEL), a genome-scale metabolic model of Enterobacter hormaechei. It holds 63 reactions and 21 genes.

1. 2,5-dioxopentanoate:NADP+ 5-oxidoreductase (rxn00196_c0), EC 1.2.1.26
   H2O + NADP + 2,5-Dioxopentanoate <=> 2 H+ + 2-Oxoglutarate + NADPH  (cytosol)
   Genes: NZ_CP035385_1_1187028_1185559 or NZ_CP035385_1_2208877_2210373 or NZ_CP035385_1_2261572_2263008 or NZ_CP035385_1_2338195_2339535 or NZ_CP035385_1_2487326_2485905 or NZ_CP035385_1_3870163_3868730 or NZ_CP035385_1_4301117_4299681 or NZ_CP035385_1_4646031_4644496 or NZ_CP035385_1_571692_573056 or NZ_CP035385_1_590638_589175
   KEGG R00264; MetaNetX MNXR106443

2. Acetaldehyde:NAD+ oxidoreductase (rxn00506_c0), EC 1.2.1.5
   H2O + NAD + Acetaldehyde => 2 H+ + NADH + Acetate  (cytosol)
   Genes: NZ_CP035385_1_1187031_1185580 or NZ_CP035385_1_2208877_2210373 or NZ_CP035385_1_2261572_2263008 or NZ_CP035385_1_2338195_2339535 or NZ_CP035385_1_2487353_2485905 or NZ_CP035385_1_3870163_3868730 or NZ_CP035385_1_4301117_4299681 or NZ_CP035385_1_4646031_4644496 or NZ_CP035385_1_571692_573056 or NZ_CP035385_1_590638_589175
   KEGG R00710; MetaNetX MNXR95749

3. 3-aminopropanal:NAD+ oxidoreductase (rxn00653_c0), EC 1.2.1.19, 1.5.1.35
   2 H+ + NADH + beta-Alanine <=> H2O + NAD + 3-Aminopropanal  (cytosol)
   Genes: NZ_CP035385_1_1187031_1185580 or NZ_CP035385_1_2208877_2210373 or NZ_CP035385_1_2261572_2263008 or NZ_CP035385_1_2487353_2485905 or NZ_CP035385_1_3870163_3868730 or NZ_CP035385_1_4301117_4299681 or NZ_CP035385_1_4646031_4644496 or NZ_CP035385_1_571692_573056 or NZ_CP035385_1_590638_589175
   KEGG R00904; MetaNetX MNXR95748

4. Butanoate:CoA ligase (AMP-forming) (rxn00873_c0), EC 6.2.1.3
   ATP + CoA + Butyrate => PPi + H+ + AMP + Butyryl-CoA  (cytosol)
   KEGG R01176; MetaNetX MNXR106852

5. hexadecanoyl-CoA:NADP+ trans-2-oxidoreductase (rxn00945_c0), EC 1.3.1.8
   H+ + NADPH + (2E)-Hexadecenoyl-CoA => NADP + Palmitoyl-CoA  (cytosol)
   Genes: NZ_CP035385_1_3871759_3870968
   KEGG R01278; MetaNetX MNXR95375

6. Palmitate:CoA ligase (AMP-forming) (rxn00947_c0), EC 6.2.1.3
   ATP + CoA + Palmitate => PPi + H+ + AMP + Palmitoyl-CoA  (cytosol)
   KEGG R01280; MetaNetX MNXR99153

7. D-Glyceraldehyde:NAD+ oxidoreductase (rxn01286_c0), EC 1.2.1.3, 1.1.1.70
   H2O + NAD + D-Glyceraldehyde => 2 H+ + NADH + Glycerate  (cytosol)
   Genes: NZ_CP035385_1_1187028_1185559 or NZ_CP035385_1_2208877_2210373 or NZ_CP035385_1_2261572_2263008 or NZ_CP035385_1_2487326_2485905 or NZ_CP035385_1_3870163_3868730 or NZ_CP035385_1_4301117_4299681 or NZ_CP035385_1_4646031_4644496 or NZ_CP035385_1_571692_573056 or NZ_CP035385_1_590638_589175
   KEGG R01752; MetaNetX MNXR100310

8. 4-Aminobutyraldehyde:NAD+ oxidoreductase (rxn01459_c0), EC 1.2.1.3, 1.1.1.70
   H2O + NADP + 4-Aminobutanal => 2 H+ + NADPH + GABA  (cytosol)
   Genes: NZ_CP035385_1_1187028_1185559 or NZ_CP035385_1_2208877_2210373 or NZ_CP035385_1_2261572_2263008 or NZ_CP035385_1_2487326_2485905 or NZ_CP035385_1_3870163_3868730 or NZ_CP035385_1_4301117_4299681 or NZ_CP035385_1_4646031_4644496 or NZ_CP035385_1_571692_573056 or NZ_CP035385_1_590638_589175
   KEGG R01986; MetaNetX MNXR94991

9. hexadecanal:NADP+ delta2-oxidoreductase (rxn01782_c0), EC 1.3.1.27
   H+ + NADPH + 2-trans-Hexadecenal => NADP + Hexadecanal  (cytosol)
   Genes: NZ_CP035385_1_1280065_1278812 or NZ_CP035385_1_2473200_2472187 or NZ_CP035385_1_3480448_3478967 or NZ_CP035385_1_4294267_4295637 or NZ_CP035385_1_4295802_4296788 or NZ_CP035385_1_652321_654054 or NZ_CP035385_1_808216_809532
   KEGG R02463; MetaNetX MNXR107525

10. 4-aminobutanal:NAD+ 1-oxidoreductase (rxn01851_c0), EC 1.2.1.19, 1.5.1.35
   H2O + NAD + 4-Aminobutanal => 2 H+ + NADH + GABA  (cytosol)
   Genes: NZ_CP035385_1_1187028_1185559 or NZ_CP035385_1_2208877_2210373 or NZ_CP035385_1_2261572_2263008 or NZ_CP035385_1_2487326_2485905 or NZ_CP035385_1_3870163_3868730 or NZ_CP035385_1_4301117_4299681 or NZ_CP035385_1_4646031_4644496 or NZ_CP035385_1_571692_573056 or NZ_CP035385_1_590638_589175
   KEGG R02549; MetaNetX MNXR95191

11. Indole-3-acetaldehyde:NAD+ oxidoreductase (rxn01937_c0), EC 1.2.1.3, 1.1.1.70
   H2O + NAD + Indoleacetaldehyde <=> 2 H+ + NADH + Indoleacetate  (cytosol)
   Genes: NZ_CP035385_1_1187028_1185559 or NZ_CP035385_1_2208877_2210373 or NZ_CP035385_1_2261572_2263008 or NZ_CP035385_1_2487326_2485905 or NZ_CP035385_1_3870163_3868730 or NZ_CP035385_1_4301117_4299681 or NZ_CP035385_1_4646031_4644496 or NZ_CP035385_1_571692_573056 or NZ_CP035385_1_590638_589175
   KEGG R02678; MetaNetX MNXR95744

12. 2-Propyn-1-al:NAD+ oxidoreductase (rxn02106_c0), EC 1.2.1.3, 1.1.1.70
   H2O + NAD + 2-Propyn-1-al <=> 2 H+ + NADH + Propynoate  (cytosol)
   Genes: NZ_CP035385_1_1187028_1185559 or NZ_CP035385_1_2208877_2210373 or NZ_CP035385_1_2261572_2263008 or NZ_CP035385_1_2487326_2485905 or NZ_CP035385_1_3870163_3868730 or NZ_CP035385_1_4301117_4299681 or NZ_CP035385_1_4646031_4644496 or NZ_CP035385_1_571692_573056 or NZ_CP035385_1_590638_589175
   KEGG R02940; MetaNetX MNXR107839

13. D-Glucuronolactone:NAD+ oxidoreductase (rxn02122_c0), EC 1.2.1.3, 1.1.1.70
   2 H2O + NAD + Glucurone => 3 H+ + NADH + D-Glucarate  (cytosol)
   Genes: NZ_CP035385_1_1187028_1185559 or NZ_CP035385_1_2208877_2210373 or NZ_CP035385_1_2261572_2263008 or NZ_CP035385_1_2487326_2485905 or NZ_CP035385_1_3870163_3868730 or NZ_CP035385_1_4301117_4299681 or NZ_CP035385_1_4646031_4644496 or NZ_CP035385_1_571692_573056 or NZ_CP035385_1_590638_589175
   KEGG R02957; MetaNetX MNXR95753

14. 4-Trimethylammoniobutanal:NAD+ 1-oxidoreductase (rxn02350_c0), EC 1.2.1.47
   H2O + NAD + 4-Trimethylammoniobutanal <=> 2 H+ + NADH + gamma-butyrobetaine  (cytosol)
   Genes: NZ_CP035385_1_1187028_1185559 or NZ_CP035385_1_2208877_2210373 or NZ_CP035385_1_2261572_2263008 or NZ_CP035385_1_2487326_2485905 or NZ_CP035385_1_3870163_3868730 or NZ_CP035385_1_4301117_4299681 or NZ_CP035385_1_4646031_4644496 or NZ_CP035385_1_571692_573056 or NZ_CP035385_1_590638_589175
   KEGG R03283; MetaNetX MNXR108074

15. 3,4-Dihydroxyphenylacetaldehyde:NAD+ oxidoreductase (rxn02364_c0), EC 1.2.1.29
   H2O + NAD + Protocatechuatealdehyde <=> 2 H+ + NADH + Homoprotocatechuate  (cytosol)
   Genes: NZ_CP035385_1_1187031_1185580 or NZ_CP035385_1_2208877_2210373 or NZ_CP035385_1_2261572_2263008 or NZ_CP035385_1_2338195_2339535 or NZ_CP035385_1_2487353_2485905 or NZ_CP035385_1_3870163_3868730 or NZ_CP035385_1_4301126_4299681 or NZ_CP035385_1_4646031_4644496 or NZ_CP035385_1_571692_573056 or NZ_CP035385_1_590638_589175
   KEGG R03300; MetaNetX MNXR94831

16. trans-Oct-2-enoyl-CoA reductase (rxn02678_c0), EC 1.3.1.8
   H+ + NADPH + (2E)-Octenoyl-CoA => NADP + Octanoyl-CoA  (cytosol)
   Genes: NZ_CP035385_1_3871759_3870968
   KEGG R03776; MetaNetX MNXR95371

17. trans-Dodec-2-enoyl-CoA reductase (rxn02719_c0), EC 1.3.1.8
   H+ + NADPH + (2E)-Dodecenoyl-CoA => NADP + Lauroyl-CoA  (cytosol)
   Genes: NZ_CP035385_1_3871759_3870968
   KEGG R03856; MetaNetX MNXR95373

18. (S)-Methylmalonate semialdehyde:NAD+ oxidoreductase (rxn02729_c0), EC 1.2.1.3, 1.1.1.70
   H2O + NAD + 3-Oxo-2-methylpropanoate <=> 2 H+ + NADH + Methylmalonate  (cytosol)
   Genes: NZ_CP035385_1_1187028_1185559 or NZ_CP035385_1_2208877_2210373 or NZ_CP035385_1_2261572_2263008 or NZ_CP035385_1_2487326_2485905 or NZ_CP035385_1_3870163_3868730 or NZ_CP035385_1_4301117_4299681 or NZ_CP035385_1_4646031_4644496 or NZ_CP035385_1_571692_573056 or NZ_CP035385_1_590638_589175

19. trans-Tetradec-2-enoyl-CoA reductase (rxn02802_c0), EC 1.3.1.8
   H+ + NADPH + (2E)-Tetradecenoyl-CoA => NADP + Myristoyl-CoA  (cytosol)
   Genes: NZ_CP035385_1_3871759_3870968
   KEGG R03989; MetaNetX MNXR95374

20. Imidazole acetaldehyde:NAD+ oxidoreductase (rxn02853_c0), EC 1.2.1.3, 1.1.1.70
   H2O + NAD + Imidazole acetaldehyde <=> 2 H+ + NADH + 4-Imidazoleacetate  (cytosol)
   Genes: NZ_CP035385_1_1187028_1185559 or NZ_CP035385_1_2208877_2210373 or NZ_CP035385_1_2261572_2263008 or NZ_CP035385_1_2487326_2485905 or NZ_CP035385_1_3870163_3868730 or NZ_CP035385_1_4301117_4299681 or NZ_CP035385_1_4646031_4644496 or NZ_CP035385_1_571692_573056 or NZ_CP035385_1_590638_589175
   KEGG R04065; MetaNetX MNXR95745

21. 3alpha,7alpha-Dihydroxy-5beta-cholestan-26-al:NAD+ oxidoreductase (rxn03106_c0), EC 1.2.1.3, 1.1.1.70
   H2O + NAD + 3alpha,7alpha-Dihydroxy-5beta-cholestan-26-al <=> 2 H+ + NADH + 3alpha,7alpha-Dihydroxy-5beta-cholestanate  (cytosol)
   Genes: NZ_CP035385_1_1187028_1185559 or NZ_CP035385_1_2208877_2210373 or NZ_CP035385_1_2261572_2263008 or NZ_CP035385_1_2487326_2485905 or NZ_CP035385_1_3870163_3868730 or NZ_CP035385_1_4301117_4299681 or NZ_CP035385_1_4646031_4644496 or NZ_CP035385_1_571692_573056 or NZ_CP035385_1_590638_589175
   KEGG R04506; MetaNetX MNXR108934

22. trans-Dec-2-enoyl-CoA reductase (rxn03252_c0), EC 1.3.1.8
   H+ + NADPH + (2E)-Decenoyl-CoA => NADP + Decanoyl-CoA  (cytosol)
   Genes: NZ_CP035385_1_3871759_3870968
   KEGG R04753; MetaNetX MNXR109094

23. 3,4-Dihydroxymandelaldehyde:NAD+ oxidoreductase (rxn03335_c0), EC 1.2.1.5
   H2O + NAD + 3,4-Dihydroxymandelaldehyde <=> 2 H+ + NADH + Dihydroxymandelic acid  (cytosol)
   Genes: NZ_CP035385_1_1187031_1185580 or NZ_CP035385_1_2208877_2210373 or NZ_CP035385_1_2261572_2263008 or NZ_CP035385_1_2338195_2339535 or NZ_CP035385_1_2487353_2485905 or NZ_CP035385_1_3870163_3868730 or NZ_CP035385_1_4301117_4299681 or NZ_CP035385_1_4646031_4644496 or NZ_CP035385_1_571692_573056 or NZ_CP035385_1_590638_589175
   KEGG R04882; MetaNetX MNXR109188

24. 3-Methoxy-4-hydroxyphenylglycolaldehyde:NAD+ oxidoreductase (rxn03343_c0), EC 1.2.1.5
   H2O + NAD + 3-Methoxy-4-hydroxyphenylglycolaldehyde <=> 2 H+ + NADH + Vanillylmandelic acid  (cytosol)
   Genes: NZ_CP035385_1_1187031_1185580 or NZ_CP035385_1_2208877_2210373 or NZ_CP035385_1_2261572_2263008 or NZ_CP035385_1_2338195_2339535 or NZ_CP035385_1_2487353_2485905 or NZ_CP035385_1_3870163_3868730 or NZ_CP035385_1_4301117_4299681 or NZ_CP035385_1_4646031_4644496 or NZ_CP035385_1_571692_573056 or NZ_CP035385_1_590638_589175
   KEGG R04891; MetaNetX MNXR109196

25. 5-Hydroxyindoleacetaldehyde:NAD+ oxidoreductase (rxn03354_c0), EC 1.2.1.3, 1.1.1.70
   H2O + NAD + 5-Hydroxyindoleacetaldehyde <=> 2 H+ + NADH + 5-Hydroxyindoleacetate  (cytosol)
   Genes: NZ_CP035385_1_1187028_1185559 or NZ_CP035385_1_2208877_2210373 or NZ_CP035385_1_2261572_2263008 or NZ_CP035385_1_2487326_2485905 or NZ_CP035385_1_3870163_3868730 or NZ_CP035385_1_4301117_4299681 or NZ_CP035385_1_4646031_4644496 or NZ_CP035385_1_571692_573056 or NZ_CP035385_1_590638_589175
   KEGG R04903; MetaNetX MNXR109205

26. N4-Acetylaminobutanal:NAD+ oxidoreductase (rxn03423_c0), EC 1.2.1.3, 1.1.1.70
   H2O + NAD + N4-Acetylaminobutanal <=> 2 H+ + NADH + 4-Acetamidobutanoate  (cytosol)
   Genes: NZ_CP035385_1_1187028_1185559 or NZ_CP035385_1_2208877_2210373 or NZ_CP035385_1_2261572_2263008 or NZ_CP035385_1_2487326_2485905 or NZ_CP035385_1_3870163_3868730 or NZ_CP035385_1_4301117_4299681 or NZ_CP035385_1_4646031_4644496 or NZ_CP035385_1_571692_573056 or NZ_CP035385_1_590638_589175
   KEGG R05050; MetaNetX MNXR101805

27. Chloroacetaldehyde:NAD+ oxidoreductase (rxn03598_c0), EC 1.2.1.3, 1.1.1.70
   H2O + NAD + 2-Chloroethanal <=> 2 H+ + NADH + Chloroacetic acid  (cytosol)
   Genes: NZ_CP035385_1_1187028_1185559 or NZ_CP035385_1_2208877_2210373 or NZ_CP035385_1_2261572_2263008 or NZ_CP035385_1_2487326_2485905 or NZ_CP035385_1_3870163_3868730 or NZ_CP035385_1_4301117_4299681 or NZ_CP035385_1_4646031_4644496 or NZ_CP035385_1_571692_573056 or NZ_CP035385_1_590638_589175
   KEGG R05286; MetaNetX MNXR109457

28. Aldehyde:NAD+ oxidoreductase (rxn04234_c0), EC 1.2.1.3, 1.1.1.70
   H2O + NAD + Perillaldehyde <=> 2 H+ + NADH + Perillic acid  (cytosol)
   Genes: NZ_CP035385_1_1187028_1185559 or NZ_CP035385_1_2208877_2210373 or NZ_CP035385_1_2261572_2263008 or NZ_CP035385_1_2487326_2485905 or NZ_CP035385_1_3870163_3868730 or NZ_CP035385_1_4301117_4299681 or NZ_CP035385_1_4646031_4644496 or NZ_CP035385_1_571692_573056 or NZ_CP035385_1_590638_589175
   KEGG R06366; MetaNetX MNXR110183

29. trans-Hex-2-enoyl-CoA reductase (rxn04793_c0), EC 1.3.1.8
   H+ + NADPH + (2E)-Hexenoyl-CoA => NADP + Hexanoyl-CoA  (cytosol)
   Genes: NZ_CP035385_1_3871759_3870968
   KEGG R06985; MetaNetX MNXR110699

30. FACOAL140(ISO) (rxn05247_c0), EC 6.2.1.3
   ATP + CoA + fa1 => PPi + AMP + fa1coa  (cytosol)

31. FACOAL150(anteiso) (rxn05248_c0), EC 6.2.1.3
   ATP + CoA + fa4 => PPi + AMP + fa4coa  (cytosol)

32. FACOAL150(ISO) (rxn05249_c0), EC 6.2.1.3
   ATP + CoA + fa3 => PPi + AMP + fa3coa  (cytosol)

33. FACOAL160(ISO) (rxn05250_c0), EC 6.2.1.3
   ATP + CoA + fa6 => PPi + AMP + fa6coa  (cytosol)

34. FACOAL170(anteiso) (rxn05251_c0), EC 6.2.1.3
   ATP + CoA + fa12 => PPi + AMP + fa12coa  (cytosol)

35. FACOAL170(ISO) (rxn05252_c0), EC 6.2.1.3
   ATP + CoA + fa11 => PPi + AMP + fa11coa  (cytosol)

36. acyl-coenzyme A ligase (rxn05736_c0), EC 6.2.1.3
   ATP + CoA + Myristic acid => PPi + H+ + AMP + Myristoyl-CoA  (cytosol)

37. fatty-acid-CoA ligase (decanoate transport via vectoral Co-A coupling) (rxn08448_c0), EC 6.2.1.3
   ATP [cytosol] + CoA [cytosol] + H+ [extracellular space] + Decanoate [extracellular space] => PPi [cytosol] + 2 H+ [cytosol] + AMP [cytosol] + Decanoyl-CoA [cytosol]

38. fatty-acid-CoA ligase (dodecanoate transport via vectoral Co-A coupling) (rxn08449_c0), EC 6.2.1.3
   ATP [cytosol] + CoA [cytosol] + H+ [extracellular space] + ddca [extracellular space] => PPi [cytosol] + 2 H+ [cytosol] + AMP [cytosol] + Lauroyl-CoA [cytosol]

39. fatty-acid-CoA ligase (tetradecanoate transport via vectoral Co-A coupling) (rxn08450_c0), EC 6.2.1.3
   ATP [cytosol] + CoA [cytosol] + H+ [extracellular space] + Myristic acid [extracellular space] => PPi [cytosol] + 2 H+ [cytosol] + AMP [cytosol] + Myristoyl-CoA [cytosol]

40. fatty-acid-CoA ligase (tetradecenoate transport via vectoral Co-A coupling) (rxn08451_c0), EC 6.2.1.3
   ATP [cytosol] + CoA [cytosol] + H+ [extracellular space] + tetradecenoate [extracellular space] => PPi [cytosol] + H+ [cytosol] + AMP [cytosol] + Tetradecenoyl-CoA [cytosol]

41. fatty-acid-CoA ligase (hexadecanoate transport via vectoral Co-A coupling) (rxn08452_c0), EC 6.2.1.3
   ATP [cytosol] + CoA [cytosol] + H+ [extracellular space] + Palmitate [extracellular space] => PPi [cytosol] + 2 H+ [cytosol] + AMP [cytosol] + Palmitoyl-CoA [cytosol]

42. fatty-acid-CoA ligase (hexadecenoate transport via vectoral Co-A coupling) (rxn08453_c0), EC 6.2.1.3
   ATP [cytosol] + CoA [cytosol] + H+ [extracellular space] + hexadecenoate [extracellular space] => PPi [cytosol] + H+ [cytosol] + AMP [cytosol] + Hexadecenoyl-CoA [cytosol]

43. fatty-acid-CoA ligase (octadecanoate transport via vectoral Co-A coupling) (rxn08454_c0), EC 6.2.1.3
   ATP [cytosol] + CoA [cytosol] + H+ [extracellular space] + ocdca [extracellular space] => PPi [cytosol] + 2 H+ [cytosol] + AMP [cytosol] + strcoa [cytosol]

44. fatty-acid-CoA ligase (octadecenoate transport via vectoral Co-A coupling) (rxn08455_c0), EC 6.2.1.3
   ATP [cytosol] + CoA [cytosol] + H+ [extracellular space] + octadecenoate [extracellular space] => PPi [cytosol] + H+ [cytosol] + AMP [cytosol] + Octadecenoyl-CoA [cytosol]

45. fatty-acid-CoA ligase (hexanoate transport via vectoral Co-A coupling) (rxn08456_c0), EC 6.2.1.3
   ATP [cytosol] + CoA [cytosol] + H+ [extracellular space] + Hexanoate [extracellular space] => PPi [cytosol] + 2 H+ [cytosol] + AMP [cytosol] + Hexanoyl-CoA [cytosol]

46. fatty-acid-CoA ligase (octanoate transport via vectoral Co-A coupling) (rxn08457_c0), EC 6.2.1.3
   ATP [cytosol] + CoA [cytosol] + H+ [extracellular space] + octanoate [extracellular space] => PPi [cytosol] + 2 H+ [cytosol] + AMP [cytosol] + Octanoyl-CoA [cytosol]

47. fatty-acid--CoA ligase (octadecynoate) (rxn09447_c0), EC 6.2.1.3
   ATP + CoA + octadecynoate => PPi + AMP + Octadecynoyl-CoA  (cytosol)

48. acyl-coenzyme A ligase (rxn09449_c0), EC 6.2.1.3
   ATP + CoA + ocdca => PPi + H+ + AMP + strcoa  (cytosol)
   MetaNetX MNXR99164

49. acyl-coenzyme A ligase (rxn09452_c0), EC 6.2.1.3
   ATP + CoA + ddca => PPi + H+ + AMP + Lauroyl-CoA  (cytosol)
   MetaNetX MNXR120051

50. fatty-acid--CoA ligase (decanoate), peroxisomal (rxn09453_c0), EC 6.2.1.3
   ATP + CoA + Decanoate => PPi + H+ + AMP + Decanoyl-CoA  (cytosol)
   MetaNetX MNXR118203

51. 1-octanal dehydrogenase (NAD+) (rxn09975_c0), EC 1.2.1.3, 1.1.1.70
   H2O + NAD + octanal <=> 2 H+ + NADH + octanoate  (cytosol)
   Genes: NZ_CP035385_1_1187028_1185559 or NZ_CP035385_1_2208877_2210373 or NZ_CP035385_1_2261572_2263008 or NZ_CP035385_1_2487326_2485905 or NZ_CP035385_1_3870163_3868730 or NZ_CP035385_1_4301117_4299681 or NZ_CP035385_1_4646031_4644496 or NZ_CP035385_1_571692_573056 or NZ_CP035385_1_590638_589175
   MetaNetX MNXR95760

52. octanoyl-CoA ligase (rxn09444_c0), EC 6.2.1.3
   ATP + CoA + octanoate => PPi + H+ + AMP + Octanoyl-CoA  (cytosol)
   MetaNetX MNXR99205

53. fatty aldehyde dehydrogenase (rxn19124_c0), EC 1.2.1.3, 1.1.1.70
   H2O + NAD + 1-Octanal <=> 2 H+ + NADH + octanoate  (cytosol)
   Genes: NZ_CP035385_1_1187028_1185559 or NZ_CP035385_1_2208877_2210373 or NZ_CP035385_1_2261572_2263008 or NZ_CP035385_1_2487326_2485905 or NZ_CP035385_1_3870163_3868730 or NZ_CP035385_1_4301117_4299681 or NZ_CP035385_1_4646031_4644496 or NZ_CP035385_1_571692_573056 or NZ_CP035385_1_590638_589175

54. fatty-acid--CoA ligase (Iso-C16:1) (rxn10019_c0), EC 6.2.1.3
   ATP + CoA + Fatty acid (Iso-C16:1) <=> PPi + H+ + AMP + Iso-C16:1 CoA  (cytosol)

55. fatty-acid--CoA ligase (anteiso-C17:1) (rxn10020_c0), EC 6.2.1.3
   ATP + CoA + Fatty acid (Anteiso-C17:1) <=> PPi + H+ + AMP + Anteiso-C17:1 CoA  (cytosol)

56. fatty-acid--CoA ligase (Iso-C17:1) (rxn10021_c0), EC 6.2.1.3
   ATP + CoA + Fatty acid (Iso-C17:1) <=> PPi + H+ + AMP + Iso-C17:1 CoA  (cytosol)

57. fatty-acid--CoA ligase (Iso-C14:0) (rxn10404_c0), EC 6.2.1.3
   ATP + CoA + fa1 => PPi + AMP + Iso-C14:0 CoA  (cytosol)

58. fatty-acid--CoA ligase (anteiso-C15:0) (rxn10405_c0), EC 6.2.1.3
   ATP + CoA + fa4 => PPi + AMP + Anteiso-C15:0 CoA  (cytosol)

59. fatty-acid--CoA ligase (Iso-C15:0) (rxn10406_c0), EC 6.2.1.3
   ATP + CoA + fa3 => PPi + AMP + Iso-C15:0 CoA  (cytosol)

60. fatty-acid--CoA ligase (Iso-C16:0) (rxn10407_c0), EC 6.2.1.3
   ATP + CoA + fa6 => PPi + AMP + Iso-C16:0 CoA  (cytosol)

61. fatty-acid--CoA ligase (Iso-C17:0) (rxn10409_c0), EC 6.2.1.3
   ATP + CoA + fa11 => PPi + AMP + Iso-C17:0 CoA  (cytosol)

62. acyl coa transferase (c18:1(c9)) (rxn12282_c0), EC 6.2.1.3
   ATP + CoA + Oleate => PPi + H+ + AMP + cis-octadec-9-enoyl-coa  (cytosol)
   MetaNetX MNXR122919

63. 3-Butyn-1-al:NAD+ oxidoreductase (rxn33160_c0), EC 1.2.1.3, 1.1.1.70
   H2O + NAD + 3-Butyn-1-al <=> 2 H+ + NADH + 3-Butynoate  (cytosol)
   Genes: NZ_CP035385_1_1187028_1185559 or NZ_CP035385_1_2208877_2210373 or NZ_CP035385_1_2261572_2263008 or NZ_CP035385_1_2487326_2485905 or NZ_CP035385_1_3870163_3868730 or NZ_CP035385_1_4301117_4299681 or NZ_CP035385_1_4646031_4644496 or NZ_CP035385_1_571692_573056 or NZ_CP035385_1_590638_589175